AGORA2 Helicobacter pylori NQ1671: Exchange/demand reaction
Organism: Helicobacter pylori NQ1671
123 reactions and 105 genes.
Reactions are grouped by the subsystem they have in other AGORA2 strains.

1. Demand for ATP, Cytosolic
   ATP + H2O → ADP + H+ + phosphate  (cytoplasm)

2. DNA replication
   → DNA replication  (cytoplasm)
   Genes: unknown gene and (HPNQ1671_RS03380 or WP_001181957.1) and HPNQ1671_RS00810 and unknown gene and HPNQ1671_RS03980 and HPNQ1671_RS00655 and unknown gene and (WP_000601596.1 or HPNQ1671_RS06540) and unknown genes and (WP_000681463.1 or WP_000277557.1 or HPNQ1671_RS04860 or HPNQ1671_RS06840) and unknown gene and HPNQ1671_RS05920 and (WP_000482487.1 or HPNQ1671_RS05105) and HPNQ1671_RS01165 and unknown gene and (HPNQ1671_RS05850 or WP_001150996.1) and unknown genes and HPNQ1671_RS03375

3. Protein biosynthesis
   → Protein biosynthesis  (cytoplasm)
   Genes: HPNQ1671_RS07985 and HPNQ1671_RS03330 and HPNQ1671_RS08375 and HPNQ1671_RS00925 and HPNQ1671_RS07555 and HPNQ1671_RS02455 and HPNQ1671_RS07980 and HPNQ1671_RS05405 and HPNQ1671_RS05465 and HPNQ1671_RS00215 and HPNQ1671_RS07055 and HPNQ1671_RS07720 and HPNQ1671_RS05410 and HPNQ1671_RS05660 and unknown gene and HPNQ1671_RS03645 and unknown gene and HPNQ1671_RS04725 and HPNQ1671_RS05500 and HPNQ1671_RS05370 and HPNQ1671_RS05110 and HPNQ1671_RS08460 and HPNQ1671_RS05375 and (WP_000561648.1 or HPNQ1671_RS05980) and HPNQ1671_RS01900 and HPNQ1671_RS07015 and HPNQ1671_RS00195 and HPNQ1671_RS07960 and HPNQ1671_RS07935 and HPNQ1671_RS08390 and HPNQ1671_RS05435 and HPNQ1671_RS05455 and HPNQ1671_RS01750 and HPNQ1671_RS05075 and HPNQ1671_RS05440 and HPNQ1671_RS04790 and HPNQ1671_RS05490 and HPNQ1671_RS07155 and HPNQ1671_RS06235 and HPNQ1671_RS07965 and HPNQ1671_RS04805 and HPNQ1671_RS05425 and HPNQ1671_RS05470 and HPNQ1671_RS03255 and HPNQ1671_RS05450 and HPNQ1671_RS07010 and HPNQ1671_RS05480 and HPNQ1671_RS05380 and HPNQ1671_RS03705 and HPNQ1671_RS04290 and HPNQ1671_RS03020 and HPNQ1671_RS07970 and HPNQ1671_RS02565 and HPNQ1671_RS05145 and HPNQ1671_RS08380 and HPNQ1671_RS00485 and HPNQ1671_RS05460 and HPNQ1671_RS03990 and HPNQ1671_RS05495 and HPNQ1671_RS00225 and HPNQ1671_RS00575 and HPNQ1671_RS07115 and HPNQ1671_RS05360 and HPNQ1671_RS05420 and HPNQ1671_RS02460 and HPNQ1671_RS05415 and HPNQ1671_RS05445 and HPNQ1671_RS05385 and HPNQ1671_RS07640 and HPNQ1671_RS05485 and unknown gene and HPNQ1671_RS05475 and HPNQ1671_RS00580 and HPNQ1671_RS03450 and HPNQ1671_RS05430 and HPNQ1671_RS05100 and (WP_001223471.1 or HPNQ1671_RS01350)

4. RNA transcription
   → RNA transcription  (cytoplasm)
   Genes: (WP_000725896.1 or HPNQ1671_RS06990) and (HPNQ1671_RS05680 or WP_001993306.1) and HPNQ1671_RS05365 and HPNQ1671_RS07975 and HPNQ1671_RS04110 and unknown gene and (HPNQ1671_RS00735 or WP_001112424.1) and unknown gene and HPNQ1671_RS07975 and HPNQ1671_RS00200 and unknown gene and HPNQ1671_RS01095 and unknown gene

Boundary reactions, cytoplasm, leaves the system: 4-Hydroxy-benzyl alcohol; 5-deoxyribose; 5-Methylthio-D-ribose; S-Adenosyl-4-methylthio-2-oxobutanoate; Sodium; Biotin; 5-Deoxyadenosine; L-homocysteine.

Boundary reactions, cytoplasm, both ways: 4,5-dihydroxy-2,3-pentanedione; Produced biomass; Sulfur.

Boundary reactions, extracellular, both ways: 7-Aminoclonazepam; chenodeoxycholate; Adenine; Adenosylcobalamin; 2-Oxoglutarate; L-alanine; L-alanyl-L-aspartate; L-alanyl-L-glutamine; L-alanyl-L-glutamate; L-alanylglycine; L-alanyl-L-histidine; L-alanyl-L-leucine; L-alanyl-L-threonine; 7-Amino Nitrozepam; L-arginine; L-asparagine; L-aspartate; Biotin; benzoate; Benzamide; calcium(2+); Cadmium; L-cysteinylglycine; Chloramphenicol; Cholate; Chloride; Carbon dioxide; Co2+; Cu2+; L-cysteine; Clonazepam; deoxycholic acid; glycochenodeoxycholate; Fe2+; Fe3+; Folate; Fumarate; D-Galactose; glycocholate; D-glucose; D-gluconate; L-glutamine; L-glutamate; Glycine; Glycyl-L-asparagine; Glycyl-L-aspartate; glycine betaine; Glycerol; Gly-Cys; Glycyl-L-glutamine; Glycyl-L-glutamate; Glycylleucine; Glycyl-L-methionine; Glycylphenylalanine; Glycylproline; Glycyl-L-tyrosine; proton; Water; Hydrogen sulfide; Hg2+; L-histidine; Hypoxanthine; L-isoleucine; potassium; L-lactate; L-leucine; L-malate; D-Methionine; L-methionine; L-methionyl-L-alanine; L-methionine-R-sulfoxide; L-Methionine Sulfoxide; magnesium; Mn2+; Menaquinone 8; Sodium; Nicotinamide; Nitrosochloramphenicol; Ammonium; nickel; Nitrite; Nitrazepam, Benzalin, Neozepam; O2; Lead; L-phenylalanine; Protoheme; hydrogenphosphate; Pimelate; (R)-Pantothenate; Diphosphate; L-proline; Putrescine; Pyridoxine; Pyruvate; Riboflavin; L-serine; sulfate; Spermidine; Succinate; Taurine; taurocholate; taurochenodeoxycholate; Taurodeoxycholic acid; Thiamin; Thymidine; Urea; L-valine; Zinc.